Metabolic pathways - Thiocapsa sp. M50B4 (part 2 of 7)
KEGG pathway thim01100
Organism: Thiocapsa sp. M50B4 (Prokaryotes > Bacteria > other Gammaproteobacteria > Thiocapsa)
Genes are placed on KEGG's reference pathway by orthology. The organism may not use every step.

[Cobalamin biosynthesis, cobyrinate a,c-diamide => cobalamin (module M00122, complete in this genome)]
(4) Adenosyl cobinamide <=> Adenosyl cobinamide phosphate. Adenosyl cobinamide + ATP <=> Adenosyl cobinamide phosphate + ADP (R05221, EC 2.7.1.156). Catalysed by adenosylcobinamide kinase / adenosylcobinamide-phosphate guanylyltransferase: cobU (KFB96_22660). Alternatively: Adenosyl cobinamide + GTP <=> Adenosyl cobinamide phosphate + GDP (R06558, EC 2.7.1.156). Catalysed by adenosylcobinamide kinase / adenosylcobinamide-phosphate guanylyltransferase: cobU.
* Alternative to steps 3-4: Adenosyl cobyrinate hexaamide <=> Adenosyl cobinamide phosphate. Adenosyl cobyrinate hexaamide + D-1-Aminopropan-2-ol O-phosphate + ATP <=> Adenosyl cobinamide phosphate + ADP + Orthophosphate (R06529, EC 6.3.1.10). Catalysed by cobalamin biosynthesis protein CobC: KFB96_00265; adenosylcobinamide-phosphate synthase: cobD.
(5) Adenosyl cobinamide phosphate <=> Adenosine-GDP-cobinamide. Adenosyl cobinamide phosphate + GTP <=> Adenosine-GDP-cobinamide + Diphosphate (R05222, EC 2.7.7.62). Catalysed by adenosylcobinamide kinase / adenosylcobinamide-phosphate guanylyltransferase: cobU.
(6) New starting compound: Dimethylbenzimidazole <=> N1-(5-Phospho-alpha-D-ribosyl)-5,6-dimethylbenzimidazole. Nicotinate D-ribonucleotide + Dimethylbenzimidazole <=> Nicotinate + N1-(5-Phospho-alpha-D-ribosyl)-5,6-dimethylbenzimidazole + H+ (R04148, EC 2.4.2.21). Catalysed by nicotinate-nucleotide--dimethylbenzimidazole phosphoribosyltransferase: cobT (KFB96_22665).
(7) N1-(5-Phospho-alpha-D-ribosyl)-5,6-dimethylbenzimidazole <=> alpha-Ribazole. N1-(5-Phospho-alpha-D-ribosyl)-5,6-dimethylbenzimidazole + H2O <=> alpha-Ribazole + Orthophosphate (R04594, EC 3.1.3.73). Catalysed by alpha-ribazole phosphatase: KFB96_14890.
(8) Adenosine-GDP-cobinamide + alpha-Ribazole <=> Cobamide coenzyme. Cobamide coenzyme + GMP <=> Adenosine-GDP-cobinamide + alpha-Ribazole (R05223, EC 2.7.8.26). Catalysed by adenosylcobinamide-GDP ribazoletransferase: KFB96_22675.

[Pimeloyl-ACP biosynthesis, BioC-BioH pathway, malonyl-ACP => pimeloyl-ACP (module M00572, complete in this genome)]
(1) Malonyl-[acyl-carrier protein] <=> Malonyl-[acp] methyl ester. S-Adenosyl-L-methionine + Malonyl-[acyl-carrier protein] <=> S-Adenosyl-L-homocysteine + Malonyl-[acp] methyl ester (R09543, EC 2.1.1.197). Catalysed by malonyl-CoA O-methyltransferase: bioC (KFB96_01780).
(2) Malonyl-[acp] methyl ester <=> 3-Ketoglutaryl-[acp] methyl ester. Malonyl-[acp] methyl ester + Malonyl-[acyl-carrier protein] <=> 3-Ketoglutaryl-[acp] methyl ester + CO2 + Acyl-carrier protein (R10115, EC 2.3.1.179, 2.3.1.41). Catalysed by 3-oxoacyl-[acyl-carrier-protein] synthase I: KFB96_13585; 3-oxoacyl-[acyl-carrier-protein] synthase II: fabF, KFB96_19475.
(3) 3-Ketoglutaryl-[acp] methyl ester <=> 3-Hydroxyglutaryl-[acp] methyl ester. 3-Ketoglutaryl-[acp] methyl ester + NADPH + H+ <=> 3-Hydroxyglutaryl-[acp] methyl ester + NADP+ (R10116, EC 1.1.1.100). Catalysed by 3-oxoacyl-[acyl-carrier protein] reductase: fabG, KFB96_13600, KFB96_14080.
(4) 3-Hydroxyglutaryl-[acp] methyl ester <=> Enoylglutaryl-[acp] methyl ester. 3-Hydroxyglutaryl-[acp] methyl ester <=> Enoylglutaryl-[acp] methyl ester + H2O (R10117, EC 4.2.1.59). Catalysed by 3-hydroxyacyl-[acyl-carrier-protein] dehydratase: fabZ, KFB96_13565.
(5) Enoylglutaryl-[acp] methyl ester <=> Glutaryl-[acp] methyl ester. Enoylglutaryl-[acp] methyl ester + NADPH + H+ <=> Glutaryl-[acp] methyl ester + NADP+ (R10118, EC 1.3.1.10). Catalysed by enoyl-[acyl-carrier protein] reductase I: KFB96_23565.
(6) Glutaryl-[acp] methyl ester <=> 3-Ketopimeloyl-[acp] methyl ester. Glutaryl-[acp] methyl ester + Malonyl-[acyl-carrier protein] <=> 3-Ketopimeloyl-[acp] methyl ester + CO2 + Acyl-carrier protein (R10119, EC 2.3.1.179, 2.3.1.41). Catalysed by 3-oxoacyl-[acyl-carrier-protein] synthase I: KFB96_13585; 3-oxoacyl-[acyl-carrier-protein] synthase II: fabF, KFB96_19475.
(7) 3-Ketopimeloyl-[acp] methyl ester <=> 3-Hydroxypimeloyl-[acp] methyl ester. 3-Ketopimeloyl-[acp] methyl ester + NADPH + H+ <=> 3-Hydroxypimeloyl-[acp] methyl ester + NADP+ (R10120, EC 1.1.1.100). Catalysed by 3-oxoacyl-[acyl-carrier protein] reductase: fabG, KFB96_13600, KFB96_14080.
(8) 3-Hydroxypimeloyl-[acp] methyl ester <=> Enoylpimeloyl-[acp] methyl ester. 3-Hydroxypimeloyl-[acp] methyl ester <=> Enoylpimeloyl-[acp] methyl ester + H2O (R10121, EC 4.2.1.59). Catalysed by 3-hydroxyacyl-[acyl-carrier-protein] dehydratase: fabZ, KFB96_13565.
(9) Enoylpimeloyl-[acp] methyl ester <=> Pimeloyl-[acyl-carrier protein] methyl ester. Enoylpimeloyl-[acp] methyl ester + NADPH + H+ <=> Pimeloyl-[acyl-carrier protein] methyl ester + NADP+ (R10122, EC 1.3.1.10). Catalysed by enoyl-[acyl-carrier protein] reductase I: KFB96_23565.
(10) Pimeloyl-[acyl-carrier protein] methyl ester <=> Pimeloyl-[acyl-carrier protein]. Pimeloyl-[acyl-carrier protein] methyl ester + H2O <=> Pimeloyl-[acyl-carrier protein] + Methanol (R09725, EC 3.1.1.85). Catalysed by pimeloyl-[acyl-carrier protein] methyl ester esterase: bioH (KFB96_01785).

[Riboflavin biosynthesis, plants and bacteria, GTP => riboflavin/FMN/FAD (module M00125, complete in this genome)]
(1) GTP <=> 2,5-Diamino-6-(5-phospho-D-ribosylamino)pyrimidin-4(3H)-one. GTP + 4 H2O <=> Formate + 2,5-Diamino-6-(5-phospho-D-ribosylamino)pyrimidin-4(3H)-one + 2 Orthophosphate (R00425, EC 3.5.4.25). Catalysed by 3,4-dihydroxy 2-butanone 4-phosphate synthase / GTP cyclohydrolase II: ribB (KFB96_01840).
(2) 2,5-Diamino-6-(5-phospho-D-ribosylamino)pyrimidin-4(3H)-one <=> 5-Amino-6-(5'-phosphoribosylamino)uracil. 2,5-Diamino-6-(5-phospho-D-ribosylamino)pyrimidin-4(3H)-one + H2O <=> 5-Amino-6-(5'-phosphoribosylamino)uracil + Ammonia (R03459, EC 3.5.4.26). Catalysed by diaminohydroxyphosphoribosylaminopyrimidine deaminase / 5-amino-6-(5-phosphoribosylamino)uracil reductase: ribD (KFB96_01830), KFB96_08435.
(3) 5-Amino-6-(5'-phosphoribosylamino)uracil <=> 5-Amino-6-(5'-phospho-D-ribitylamino)uracil. 5-Amino-6-(5'-phospho-D-ribitylamino)uracil + NADP+ <=> 5-Amino-6-(5'-phosphoribosylamino)uracil + NADPH + H+ (R03458, EC 1.1.1.193). Catalysed by diaminohydroxyphosphoribosylaminopyrimidine deaminase / 5-amino-6-(5-phosphoribosylamino)uracil reductase: ribD, KFB96_08435.
(4) 5-Amino-6-(5'-phospho-D-ribitylamino)uracil <=> 5-Amino-6-(1-D-ribitylamino)uracil. 5-Amino-6-(5'-phospho-D-ribitylamino)uracil + H2O <=> 5-Amino-6-(1-D-ribitylamino)uracil + Orthophosphate (R07280, EC 3.1.3.104). Catalysed by FMN hydrolase / 5-amino-6-(5-phospho-D-ribitylamino)uracil phosphatase: KFB96_20760.
(5) New starting compound: D-Ribulose 5-phosphate <=> L-3,4-Dihydroxybutan-2-one 4-phosphate. D-Ribulose 5-phosphate <=> L-3,4-Dihydroxybutan-2-one 4-phosphate + Formate (R07281, EC 4.1.99.12). Catalysed by 3,4-dihydroxy 2-butanone 4-phosphate synthase / GTP cyclohydrolase II: ribB.
(6) 5-Amino-6-(1-D-ribitylamino)uracil + L-3,4-Dihydroxybutan-2-one 4-phosphate <=> 6,7-Dimethyl-8-(D-ribityl)lumazine. 5-Amino-6-(1-D-ribitylamino)uracil + L-3,4-Dihydroxybutan-2-one 4-phosphate <=> 6,7-Dimethyl-8-(D-ribityl)lumazine + 2 H2O + Orthophosphate (R04457, EC 2.5.1.78). Catalysed by 6,7-dimethyl-8-ribityllumazine synthase: ribE (KFB96_01845).
(7) 6,7-Dimethyl-8-(D-ribityl)lumazine <=> Riboflavin. 2 6,7-Dimethyl-8-(D-ribityl)lumazine <=> Riboflavin + 5-Amino-6-(1-D-ribitylamino)uracil (R00066, EC 2.5.1.9). Catalysed by riboflavin synthase: KFB96_01835.
(8) Riboflavin <=> FMN. ATP + Riboflavin <=> ADP + FMN (R00549, EC 2.7.1.26). Catalysed by riboflavin kinase / FMN adenylyltransferase: ribF (KFB96_23375).
(9) FMN <=> FAD. ATP + FMN <=> Diphosphate + FAD (R00161, EC 2.7.7.2). Catalysed by riboflavin kinase / FMN adenylyltransferase: ribF.

[Histidine biosynthesis, PRPP => histidine (module M00026, complete in this genome)]
(1) 5-Phospho-alpha-D-ribose 1-diphosphate <=> 1-(5-Phospho-D-ribosyl)-ATP. 1-(5-Phospho-D-ribosyl)-ATP + Diphosphate <=> ATP + 5-Phospho-alpha-D-ribose 1-diphosphate (R01071, EC 2.4.2.17). Catalysed by ATP phosphoribosyltransferase: KFB96_08865, KFB96_15430; ATP phosphoribosyltransferase regulatory subunit: KFB96_02265.
(2) 1-(5-Phospho-D-ribosyl)-ATP <=> Phosphoribosyl-AMP. 1-(5-Phospho-D-ribosyl)-ATP + H2O <=> Phosphoribosyl-AMP + Diphosphate (R04035, EC 3.6.1.31). Catalysed by phosphoribosyl-ATP pyrophosphohydrolase: KFB96_19125.
(3) Phosphoribosyl-AMP <=> 5-(5-Phospho-D-ribosylaminoformimino)-1-(5-phosphoribosyl)-imidazole-4-carboxamide. Phosphoribosyl-AMP + H2O <=> 5-(5-Phospho-D-ribosylaminoformimino)-1-(5-phosphoribosyl)-imidazole-4-carboxamide (R04037, EC 3.5.4.19). Catalysed by phosphoribosyl-AMP cyclohydrolase: hisI (KFB96_19120).
(4) 5-(5-Phospho-D-ribosylaminoformimino)-1-(5-phosphoribosyl)-imidazole-4-carboxamide <=> N-(5'-Phospho-D-1'-ribulosylformimino)-5-amino-1-(5''-phospho-D-ribosyl)-4-imidazolecarboxamide (R04640, EC 5.3.1.16). Catalysed by phosphoribosylformimino-5-aminoimidazole carboxamide ribotide isomerase: hisA (KFB96_19115).
(5) N-(5'-Phospho-D-1'-ribulosylformimino)-5-amino-1-(5''-phospho-D-ribosyl)-4-imidazolecarboxamide <=> D-erythro-1-(Imidazol-4-yl)glycerol 3-phosphate. N-(5'-Phospho-D-1'-ribulosylformimino)-5-amino-1-(5''-phospho-D-ribosyl)-4-imidazolecarboxamide + L-Glutamine <=> D-erythro-1-(Imidazol-4-yl)glycerol 3-phosphate + 1-(5'-Phosphoribosyl)-5-amino-4-imidazolecarboxamide + L-Glutamate (R04558, EC 4.3.2.10). Catalysed by imidazole glycerol-phosphate synthase: hisF (KFB96_02470).
(6) D-erythro-1-(Imidazol-4-yl)glycerol 3-phosphate <=> 3-(Imidazol-4-yl)-2-oxopropyl phosphate. D-erythro-1-(Imidazol-4-yl)glycerol 3-phosphate <=> 3-(Imidazol-4-yl)-2-oxopropyl phosphate + H2O (R03457, EC 4.2.1.19). Catalysed by imidazoleglycerol-phosphate dehydratase: hisB (KFB96_19110).
(7) 3-(Imidazol-4-yl)-2-oxopropyl phosphate <=> L-Histidinol phosphate. L-Histidinol phosphate + 2-Oxoglutarate <=> 3-(Imidazol-4-yl)-2-oxopropyl phosphate + L-Glutamate (R03243, EC 2.6.1.9). Catalysed by histidinol-phosphate aminotransferase: KFB96_09620, KFB96_15420.
(8) L-Histidinol phosphate <=> L-Histidinol. Reaction R03013. No gene is listed for this step.
(9) L-Histidinol <=> L-Histidinal. L-Histidinol + NAD+ <=> L-Histidinal + NADH + H+ (R03012, EC 1.1.1.23). Catalysed by histidinol dehydrogenase: hisD (KFB96_15425).
(10) L-Histidinal <=> L-Histidine. L-Histidinal + H2O + NAD+ <=> L-Histidine + NADH + H+ (R01163, EC 1.1.1.23). Catalysed by histidinol dehydrogenase: hisD.

[Ubiquinone biosynthesis, prokaryotes, chorismate (+ polyprenyl-PP) => ubiquinol (module M00117, complete in this genome)]
(1) Chorismate <=> 4-Hydroxybenzoate. 4-Hydroxybenzoate + Pyruvate <=> Chorismate (R01302, EC 4.1.3.40). Catalysed by chorismate lyase / 3-hydroxybenzoate synthase: KFB96_13540.
(2) 4-Hydroxybenzoate + all-trans-Polyprenyl diphosphate <=> 4-Hydroxy-3-polyprenylbenzoate. all-trans-Polyprenyl diphosphate + 4-Hydroxybenzoate <=> 4-Hydroxy-3-polyprenylbenzoate + Diphosphate (R05000, EC 2.5.1.39). Catalysed by 4-hydroxybenzoate polyprenyltransferase: ubiA (KFB96_09985).
(3) 4-Hydroxy-3-polyprenylbenzoate <=> 2-Polyprenylphenol. 2-Polyprenylphenol + CO2 <=> 4-Hydroxy-3-polyprenylbenzoate (R04985, EC 4.1.1.98). Catalysed by 4-hydroxy-3-polyprenylbenzoate decarboxylase: ubiD (KFB96_23860); flavin prenyltransferase: KFB96_23760.
(4) 2-Polyprenylphenol <=> 2-Polyprenyl-6-hydroxyphenol. 2-Polyprenylphenol + NADPH + H+ + Oxygen <=> 2-Polyprenyl-6-hydroxyphenol + NADP+ + H2O (R08768, EC 1.14.13.240). Catalysed by 2-polyprenylphenol 6-hydroxylase: KFB96_15575.
(5) 2-Polyprenyl-6-hydroxyphenol <=> 2-Polyprenyl-6-methoxyphenol. 2-Polyprenyl-6-hydroxyphenol + S-Adenosyl-L-methionine <=> 2-Polyprenyl-6-methoxyphenol + S-Adenosyl-L-homocysteine (R08769, EC 2.1.1.222). Catalysed by 2-polyprenyl-6-hydroxyphenyl methylase / 3-demethylubiquinone-9 3-methyltransferase: ubiG (KFB96_01805), ubiG (KFB96_08490).
(6) 2-Polyprenyl-6-methoxyphenol <=> 2-Methoxy-6-all-trans-polyprenyl-1,4-benzoquinol. 2-Polyprenyl-6-methoxyphenol + Oxygen <=> 2-Methoxy-6-all-trans-polyprenyl-1,4-benzoquinol + H2O (R12658, EC 1.14.13.-). Catalysed by 2-octaprenyl-6-methoxyphenol hydroxylase: ubiH (KFB96_15580).
(7) 2-Methoxy-6-all-trans-polyprenyl-1,4-benzoquinol <=> 5-Methoxy-2-methyl-3-(all-trans-polyprenyl)benzene-1,4-diol. S-Adenosyl-L-methionine + 2-Methoxy-6-all-trans-polyprenyl-1,4-benzoquinol <=> S-Adenosyl-L-homocysteine + 5-Methoxy-2-methyl-3-(all-trans-polyprenyl)benzene-1,4-diol (R09737, EC 2.1.1.201). Catalysed by demethylmenaquinone methyltransferase / 2-methoxy-6-polyprenyl-1,4-benzoquinol methylase: KFB96_13545, ubiE (KFB96_19660).
(8) 5-Methoxy-2-methyl-3-(all-trans-polyprenyl)benzene-1,4-diol <=> 3-Demethylubiquinol. 5-Methoxy-2-methyl-3-(all-trans-polyprenyl)benzene-1,4-diol + Reduced acceptor + Oxygen <=> 3-Demethylubiquinol + Acceptor + H2O (R12067, EC 1.14.99.60). Catalysed by 3-demethoxyubiquinol 3-hydroxylase: coq7 (KFB96_15660).
(9) 3-Demethylubiquinol <=> Ubiquinol. S-Adenosyl-L-methionine + 3-Demethylubiquinol <=> S-Adenosyl-L-homocysteine + Ubiquinol (R12657, EC 2.1.1.64). Catalysed by 2-polyprenyl-6-hydroxyphenyl methylase / 3-demethylubiquinone-9 3-methyltransferase: ubiG.

[C5 isoprenoid biosynthesis, non-mevalonate pathway (module M00096, complete in this genome)]
(1) D-Glyceraldehyde 3-phosphate + Pyruvate <=> 1-Deoxy-D-xylulose 5-phosphate. Pyruvate + D-Glyceraldehyde 3-phosphate <=> 1-Deoxy-D-xylulose 5-phosphate + CO2 (R05636, EC 2.2.1.7). Catalysed by 1-deoxy-D-xylulose-5-phosphate synthase: dxs (KFB96_08950).
(2) 1-Deoxy-D-xylulose 5-phosphate <=> 2-C-Methyl-D-erythritol 4-phosphate. 2-C-Methyl-D-erythritol 4-phosphate + NADP+ <=> 1-Deoxy-D-xylulose 5-phosphate + NADPH + H+ (R05688, EC 1.1.1.267). Catalysed by 1-deoxy-D-xylulose-5-phosphate reductoisomerase: ispC (KFB96_05225).
(3) 2-C-Methyl-D-erythritol 4-phosphate <=> 4-(Cytidine 5'-diphospho)-2-C-methyl-D-erythritol. 2-C-Methyl-D-erythritol 4-phosphate + CTP <=> 4-(Cytidine 5'-diphospho)-2-C-methyl-D-erythritol + Diphosphate (R05633, EC 2.7.7.60). Catalysed by 2-C-methyl-D-erythritol 4-phosphate cytidylyltransferase: ispD (KFB96_23665).
(4) 4-(Cytidine 5'-diphospho)-2-C-methyl-D-erythritol <=> 2-Phospho-4-(cytidine 5'-diphospho)-2-C-methyl-D-erythritol. 4-(Cytidine 5'-diphospho)-2-C-methyl-D-erythritol + ATP <=> 2-Phospho-4-(cytidine 5'-diphospho)-2-C-methyl-D-erythritol + ADP (R05634, EC 2.7.1.148). Catalysed by 4-diphosphocytidyl-2-C-methyl-D-erythritol kinase: ispE (KFB96_09930).
(5) 2-Phospho-4-(cytidine 5'-diphospho)-2-C-methyl-D-erythritol <=> 2-C-Methyl-D-erythritol 2,4-cyclodiphosphate. 2-Phospho-4-(cytidine 5'-diphospho)-2-C-methyl-D-erythritol <=> 2-C-Methyl-D-erythritol 2,4-cyclodiphosphate + CMP (R05637, EC 4.6.1.12). Catalysed by 2-C-methyl-D-erythritol 2,4-cyclodiphosphate synthase: ispF (KFB96_23670).
(6) 2-C-Methyl-D-erythritol 2,4-cyclodiphosphate <=> 1-Hydroxy-2-methyl-2-butenyl 4-diphosphate. 2-C-Methyl-D-erythritol 2,4-cyclodiphosphate + 2 Reduced ferredoxin <=> 1-Hydroxy-2-methyl-2-butenyl 4-diphosphate + H2O + 2 Oxidized ferredoxin (R08689, EC 1.17.7.1). Catalysed by (E)-4-hydroxy-3-methylbut-2-enyl-diphosphate synthase: ispG (KFB96_07460). Alternatively: 1-Hydroxy-2-methyl-2-butenyl 4-diphosphate + H2O + Oxidized flavodoxin <=> 2-C-Methyl-D-erythritol 2,4-cyclodiphosphate + Reduced flavodoxin (R10859, EC 1.17.7.3). Catalysed by (E)-4-hydroxy-3-methylbut-2-enyl-diphosphate synthase: ispG.
(7) 1-Hydroxy-2-methyl-2-butenyl 4-diphosphate <=> Isopentenyl diphosphate. 1-Hydroxy-2-methyl-2-butenyl 4-diphosphate + 2 Reduced ferredoxin + 2 H+ <=> Isopentenyl diphosphate + 2 Oxidized ferredoxin + H2O (R05884, EC 1.17.7.4). Catalysed by 4-hydroxy-3-methylbut-2-en-1-yl diphosphate reductase: ispH (KFB96_07980).
(8) Isopentenyl diphosphate <=> Dimethylallyl diphosphate (R01123, EC 5.3.3.2). Catalysed by isopentenyl-diphosphate Delta-isomerase: idi (KFB96_13030).

[Deoxyribonucleotide biosynthesis, ADP/GDP/CDP/UDP => dATP/dGTP/dCTP/dUTP (module M00053, complete in this genome)]
(1) ADP <=> dADP. dADP + Thioredoxin disulfide + H2O <=> Thioredoxin + ADP (R02017, EC 1.17.4.1). Catalysed by ribonucleoside-diphosphate reductase alpha chain: KFB96_24115; ribonucleoside-diphosphate reductase beta chain: KFB96_09120.
(2) dADP <=> dATP. ATP + dADP <=> ADP + dATP (R01137, EC 2.7.4.6). Catalysed by nucleoside-diphosphate kinase: ndk (KFB96_21120).
(3) New starting compound: GDP <=> dGDP. dGDP + Thioredoxin disulfide + H2O <=> GDP + Thioredoxin (R02019, EC 1.17.4.1). Catalysed by ribonucleoside-diphosphate reductase alpha chain: KFB96_24115; ribonucleoside-diphosphate reductase beta chain: KFB96_09120.
(4) dGDP <=> dGTP. ATP + dGDP <=> ADP + dGTP (R01857, EC 2.7.4.6). Catalysed by nucleoside-diphosphate kinase: ndk.
(5) New starting compound: CDP <=> dCDP. dCDP + Thioredoxin disulfide + H2O <=> Thioredoxin + CDP (R02024, EC 1.17.4.1). Catalysed by ribonucleoside-diphosphate reductase alpha chain: KFB96_24115; ribonucleoside-diphosphate reductase beta chain: KFB96_09120.
(6) dCDP <=> dCTP. ATP + dCDP <=> ADP + dCTP (R02326, EC 2.7.4.6). Catalysed by nucleoside-diphosphate kinase: ndk.
(7) New starting compound: UDP <=> dUDP. dUDP + Thioredoxin disulfide + H2O <=> Thioredoxin + UDP (R02018, EC 1.17.4.1). Catalysed by ribonucleoside-diphosphate reductase alpha chain: KFB96_24115; ribonucleoside-diphosphate reductase beta chain: KFB96_09120.
(8) dUDP <=> dUTP. ATP + dUDP <=> ADP + dUTP (R02331, EC 2.7.4.6). Catalysed by nucleoside-diphosphate kinase: ndk.

[Siroheme biosynthesis, glutamyl-tRNA => siroheme (module M00846, complete in this genome)]
(1) L-Glutamyl-tRNA(Glu) <=> (S)-4-Amino-5-oxopentanoate. L-Glutamyl-tRNA(Glu) + NADPH + H+ <=> (S)-4-Amino-5-oxopentanoate + tRNA(Glu) + NADP+ (R04109, EC 1.2.1.70). Catalysed by glutamyl-tRNA reductase: KFB96_09945.
(2) (S)-4-Amino-5-oxopentanoate <=> 5-Aminolevulinate. 5-Aminolevulinate <=> (S)-4-Amino-5-oxopentanoate (R02272, EC 5.4.3.8). Catalysed by glutamate-1-semialdehyde 2,1-aminomutase: hemL (KFB96_20000).
(3) 5-Aminolevulinate <=> Porphobilinogen. 2 5-Aminolevulinate <=> Porphobilinogen + 2 H2O (R00036, EC 4.2.1.24). Catalysed by porphobilinogen synthase: hemB (KFB96_16400).
(4) Porphobilinogen <=> Hydroxymethylbilane. 4 Porphobilinogen + H2O <=> Hydroxymethylbilane + 4 Ammonia (R00084, EC 2.5.1.61). Catalysed by hydroxymethylbilane synthase: hemC (KFB96_23795).
(5) Hydroxymethylbilane <=> Uroporphyrinogen III. Hydroxymethylbilane <=> Uroporphyrinogen III + H2O (R03165, EC 4.2.1.75). Catalysed by uroporphyrinogen-III synthase: KFB96_23800.
(6) Uroporphyrinogen III <=> Precorrin 2. 2 S-Adenosyl-L-methionine + Uroporphyrinogen III <=> 2 S-Adenosyl-L-homocysteine + Precorrin 2 (R03194, EC 2.1.1.107). Catalysed by uroporphyrin-III C-methyltransferase / precorrin-2 dehydrogenase / sirohydrochlorin ferrochelatase: cobA (KFB96_07935).
(7) Precorrin 2 <=> Sirohydrochlorin. Precorrin 2 + NAD+ <=> Sirohydrochlorin + NADH + H+ (R03947, EC 1.3.1.76). Catalysed by uroporphyrin-III C-methyltransferase / precorrin-2 dehydrogenase / sirohydrochlorin ferrochelatase: cobA.
(8) Sirohydrochlorin <=> Siroheme. Siroheme + 2 H+ <=> Fe2+ + Sirohydrochlorin (R02864, EC 4.99.1.4). Catalysed by uroporphyrin-III C-methyltransferase / precorrin-2 dehydrogenase / sirohydrochlorin ferrochelatase: cobA.

[Ubiquinone biosynthesis, O2-independent, prokaryotes, chorismate (+ polyprenyl-PP) => ubiquinol (module M00989, complete in this genome)]
(1) Chorismate <=> 4-Hydroxybenzoate. Reaction R01302 (KFB96_13540), as in step 1 of module M00117.
(2) 4-Hydroxybenzoate + all-trans-Polyprenyl diphosphate <=> 4-Hydroxy-3-polyprenylbenzoate. Reaction R05000 (ubiA), as in step 2 of module M00117.
(3) 4-Hydroxy-3-polyprenylbenzoate <=> 2-Polyprenylphenol. Reaction R04985 (ubiD, KFB96_23760), as in step 3 of module M00117.
(4) 2-Polyprenylphenol <=> 2-Polyprenyl-6-hydroxyphenol. 2-Polyprenylphenol + Prephenate + Acceptor <=> 2-Polyprenyl-6-hydroxyphenol + Phenylpyruvate + CO2 + Reduced acceptor (R13439, EC 1.97.1.15). Catalysed by 2-(all-trans-polyprenyl)phenol 6-hydroxylase (prephenate) UbiU: KFB96_07540; 2-(all-trans-polyprenyl)phenol 6-hydroxylase (prephenate) UbiV: KFB96_07545.
(5) 2-Polyprenyl-6-hydroxyphenol <=> 2-Polyprenyl-6-methoxyphenol. Reaction R08769 (ubiG), as in step 5 of module M00117.
(6) 2-Polyprenyl-6-methoxyphenol <=> 2-Methoxy-6-all-trans-polyprenyl-1,4-benzoquinol. 2-Polyprenyl-6-methoxyphenol + Prephenate + Acceptor <=> 2-Methoxy-6-all-trans-polyprenyl-1,4-benzoquinol + Phenylpyruvate + CO2 + Reduced acceptor (R13440, EC 1.97.1.15). Catalysed by 2-(all-trans-polyprenyl)phenol 6-hydroxylase (prephenate) UbiU: KFB96_07540; 2-(all-trans-polyprenyl)phenol 6-hydroxylase (prephenate) UbiV: KFB96_07545.
(7) 2-Methoxy-6-all-trans-polyprenyl-1,4-benzoquinol <=> 5-Methoxy-2-methyl-3-(all-trans-polyprenyl)benzene-1,4-diol. Reaction R09737 (KFB96_13545, ubiE), as in step 7 of module M00117.
(8) 5-Methoxy-2-methyl-3-(all-trans-polyprenyl)benzene-1,4-diol <=> 3-Demethylubiquinol. 5-Methoxy-2-methyl-3-(all-trans-polyprenyl)benzene-1,4-diol + Prephenate + Acceptor <=> 3-Demethylubiquinol + Phenylpyruvate + CO2 + Reduced acceptor (R13441, EC 1.97.1.15). Catalysed by 2-(all-trans-polyprenyl)phenol 6-hydroxylase (prephenate) UbiU: KFB96_07540; 2-(all-trans-polyprenyl)phenol 6-hydroxylase (prephenate) UbiV: KFB96_07545.
(9) 3-Demethylubiquinol <=> Ubiquinol. Reaction R12657 (ubiG), as in step 9 of module M00117.

[PreQ1 biosynthesis, GTP => 7-Aminomethyl-7-deazaguanine (module M00988, complete in this genome)]
(1) GTP <=> Formamidopyrimidine nucleoside triphosphate. Reaction R00428 (folE, KFB96_25290), as in step 1 of module M00126.
(2) Formamidopyrimidine nucleoside triphosphate <=> 2,5-Diaminopyrimidine nucleoside triphosphate. Reaction R05046 (folE, KFB96_25290), as in step 2 of module M00126.
(3) 2,5-Diaminopyrimidine nucleoside triphosphate <=> 2,5-Diamino-6-(5'-triphosphoryl-3',4'-trihydroxy-2'-oxopentyl)-amino-4-oxopyrimidine. Reaction R05048 (folE, KFB96_25290), as in step 3 of module M00126.
(4) 2,5-Diamino-6-(5'-triphosphoryl-3',4'-trihydroxy-2'-oxopentyl)-amino-4-oxopyrimidine <=> 7,8-Dihydroneopterin 3'-triphosphate. Reaction R04639 (folE, KFB96_25290), as in step 4 of module M00126.
(5) 7,8-Dihydroneopterin 3'-triphosphate <=> 6-Carboxy-5,6,7,8-tetrahydropterin. 7,8-Dihydroneopterin 3'-triphosphate + H2O <=> 6-Carboxy-5,6,7,8-tetrahydropterin + Acetaldehyde + Triphosphate (R09959, EC 4.1.2.50). Catalysed by 6-pyruvoyltetrahydropterin/6-carboxytetrahydropterin synthase: KFB96_14085, KFB96_25435.
(6) 6-Carboxy-5,6,7,8-tetrahydropterin <=> 7-Carboxy-7-carbaguanine. 6-Carboxy-5,6,7,8-tetrahydropterin <=> 7-Carboxy-7-carbaguanine + Ammonia (R10002, EC 4.3.99.3). Catalysed by 7-carboxy-7-deazaguanine synthase: queE (KFB96_25440).
(7) 7-Carboxy-7-carbaguanine <=> 7-Cyano-7-carbaguanine. 2 ATP + Ammonia + 7-Carboxy-7-carbaguanine <=> 2 AMP + 2 Diphosphate + 7-Cyano-7-carbaguanine (R09978, EC 6.3.4.20). Catalysed by 7-cyano-7-deazaguanine synthase: queC (KFB96_25430).
(8) 7-Cyano-7-carbaguanine <=> 7-Aminomethyl-7-carbaguanine. 7-Aminomethyl-7-carbaguanine + 2 NADP+ <=> 7-Cyano-7-carbaguanine + 2 NADPH + 2 H+ (R07605, EC 1.7.1.13). Catalysed by 7-cyano-7-deazaguanine reductase: queF (KFB96_09600).

[Shikimate pathway, phosphoenolpyruvate + erythrose-4P => chorismate (module M00022, complete in this genome)]
(1) Phosphoenolpyruvate + D-Erythrose 4-phosphate <=> 2-Dehydro-3-deoxy-D-arabino-heptonate 7-phosphate. Phosphoenolpyruvate + D-Erythrose 4-phosphate + H2O <=> 2-Dehydro-3-deoxy-D-arabino-heptonate 7-phosphate + Orthophosphate (R01826, EC 2.5.1.54). Catalysed by 3-deoxy-7-phosphoheptulonate synthase: KFB96_01200, KFB96_14880, KFB96_22300.
(2) 2-Dehydro-3-deoxy-D-arabino-heptonate 7-phosphate <=> 3-Dehydroquinate. 2-Dehydro-3-deoxy-D-arabino-heptonate 7-phosphate <=> 3-Dehydroquinate + Orthophosphate (R03083, EC 4.2.3.4). Catalysed by 3-dehydroquinate synthase: KFB96_06500, aroB (KFB96_16680).
(3) 3-Dehydroquinate <=> 3-Dehydroshikimate. 3-Dehydroquinate <=> 3-Dehydroshikimate + H2O (R03084, EC 4.2.1.10). Catalysed by 3-dehydroquinate dehydratase II: aroQ (KFB96_18445).
(4) 3-Dehydroshikimate <=> Shikimate. Shikimate + NADP+ <=> 3-Dehydroshikimate + NADPH + H+ (R02413, EC 1.1.1.25). Catalysed by shikimate dehydrogenase: aroE (KFB96_16395).
(5) Shikimate <=> Shikimate 3-phosphate. ATP + Shikimate <=> ADP + Shikimate 3-phosphate (R02412, EC 2.7.1.71). Catalysed by shikimate kinase: aroK (KFB96_16675).
(6) Shikimate 3-phosphate <=> 5-O-(1-Carboxyvinyl)-3-phosphoshikimate. Phosphoenolpyruvate + Shikimate 3-phosphate <=> Orthophosphate + 5-O-(1-Carboxyvinyl)-3-phosphoshikimate (R03460, EC 2.5.1.19). Catalysed by 3-phosphoshikimate 1-carboxyvinyltransferase: aroA (KFB96_11800).
(7) 5-O-(1-Carboxyvinyl)-3-phosphoshikimate <=> Chorismate. 5-O-(1-Carboxyvinyl)-3-phosphoshikimate <=> Chorismate + Orthophosphate (R01714, EC 4.2.3.5). Catalysed by chorismate synthase: aroC (KFB96_03430).

[Citrate cycle, second carbon oxidation, 2-oxoglutarate => oxaloacetate (module M00011, complete in this genome)]
(1) 2-Oxoglutarate + Enzyme N6-(lipoyl)lysine => [Dihydrolipoyllysine-residue succinyltransferase] S-succinyldihydrolipoyllysine. 2-Oxoglutarate + Thiamin diphosphate <=> 3-Carboxy-1-hydroxypropyl-ThPP + CO2 (R00621, EC 1.2.4.2). Catalysed by 2-oxoglutarate dehydrogenase E1 component: KFB96_23780. Then: 3-Carboxy-1-hydroxypropyl-ThPP + Enzyme N6-(lipoyl)lysine <=> [Dihydrolipoyllysine-residue succinyltransferase] S-succinyldihydrolipoyllysine + Thiamin diphosphate (R03316, EC 1.2.4.2). Catalysed by 2-oxoglutarate dehydrogenase E1 component: KFB96_23780. Alternatively: 2-Oxoglutarate + Enzyme N6-(lipoyl)lysine <=> [Dihydrolipoyllysine-residue succinyltransferase] S-succinyldihydrolipoyllysine + CO2 (R01700, EC 1.2.4.2). Catalysed by 2-oxoglutarate dehydrogenase E1 component: KFB96_23780.
(2) [Dihydrolipoyllysine-residue succinyltransferase] S-succinyldihydrolipoyllysine => Succinyl-CoA + Enzyme N6-(dihydrolipoyl)lysine. Succinyl-CoA + Enzyme N6-(dihydrolipoyl)lysine <=> CoA + [Dihydrolipoyllysine-residue succinyltransferase] S-succinyldihydrolipoyllysine (R02570, EC 2.3.1.61). Catalysed by 2-oxoglutarate dehydrogenase E2 component (dihydrolipoamide succinyltransferase): odhB (KFB96_23775).
(3) Enzyme N6-(dihydrolipoyl)lysine <=> Enzyme N6-(lipoyl)lysine. Enzyme N6-(dihydrolipoyl)lysine + NAD+ <=> Enzyme N6-(lipoyl)lysine + NADH + H+ (R07618, EC 1.8.1.4). Catalysed by dihydrolipoyl dehydrogenase: lpdA (KFB96_00925).
* Alternative to steps 1-2: 2-Oxoglutarate <=> Succinyl-CoA. 2 Reduced ferredoxin + Succinyl-CoA + CO2 + 2 H+ <=> 2 Oxidized ferredoxin + 2-Oxoglutarate + CoA (R01197, EC 1.2.7.11, 1.2.7.3). Catalysed by 2-oxoglutarate/2-oxoacid ferredoxin oxidoreductase subunit alpha: KFB96_21880; 2-oxoglutarate/2-oxoacid ferredoxin oxidoreductase subunit beta: KFB96_21885.
(4) Succinyl-CoA <=> Succinate. ATP + Succinate + CoA <=> ADP + Orthophosphate + Succinyl-CoA (R00405, EC 6.2.1.5). Catalysed by succinyl-CoA synthetase alpha subunit: sucD (KFB96_12690); succinyl-CoA synthetase beta subunit: sucC (KFB96_12695).
(5) Succinate <=> Fumarate. Quinone + Succinate <=> Hydroquinone + Fumarate (R02164, EC 1.3.5.1). Catalysed by succinate dehydrogenase flavoprotein subunit: sdhA (KFB96_09215), sdhA (KFB96_14915); succinate dehydrogenase iron-sulfur subunit: KFB96_09210, sdhB (KFB96_14910); succinate dehydrogenase cytochrome b subunit: sdhC (KFB96_09225), KFB96_14920; succinate dehydrogenase membrane anchor subunit: sdhD (KFB96_09220).
(6) Fumarate <=> (S)-Malate. (S)-Malate <=> Fumarate + H2O (R01082, EC 4.2.1.2). Catalysed by fumarate hydratase, class I: KFB96_08405.
(7) (S)-Malate <=> Oxaloacetate. (S)-Malate + NAD+ <=> Oxaloacetate + NADH + H+ (R00342, EC 1.1.1.37). Catalysed by malate dehydrogenase: mdh (KFB96_16635). Alternatively: (S)-Malate + Quinone <=> Oxaloacetate + Hydroquinone (R00361, EC 1.1.5.4). Catalysed by malate dehydrogenase (quinone): KFB96_16600.

[UDP-MurNAc biosynthesis, Fru-6P => UDP-MurNAc (module M00995, complete in this genome)]
(1) D-Fructose 6-phosphate <=> D-Glucosamine 6-phosphate. L-Glutamine + D-Fructose 6-phosphate <=> L-Glutamate + D-Glucosamine 6-phosphate (R00768, EC 2.6.1.16). Catalysed by glutamine---fructose-6-phosphate transaminase (isomerizing): glmS (KFB96_16170).
(2) D-Glucosamine 6-phosphate <=> alpha-D-Glucosamine 1-phosphate. alpha-D-Glucosamine 1-phosphate <=> D-Glucosamine 6-phosphate (R02060, EC 5.4.2.10). Catalysed by phosphoglucosamine mutase: glmM (KFB96_11405).
(3) alpha-D-Glucosamine 1-phosphate <=> N-Acetyl-alpha-D-glucosamine 1-phosphate. Acetyl-CoA + alpha-D-Glucosamine 1-phosphate <=> CoA + N-Acetyl-alpha-D-glucosamine 1-phosphate (R05332, EC 2.3.1.157). Catalysed by bifunctional UDP-N-acetylglucosamine pyrophosphorylase / glucosamine-1-phosphate N-acetyltransferase: glmU (KFB96_16175).
(4) N-Acetyl-alpha-D-glucosamine 1-phosphate <=> UDP-N-acetyl-alpha-D-glucosamine. UTP + N-Acetyl-alpha-D-glucosamine 1-phosphate <=> Diphosphate + UDP-N-acetyl-alpha-D-glucosamine (R00416, EC 2.7.7.23). Catalysed by bifunctional UDP-N-acetylglucosamine pyrophosphorylase / glucosamine-1-phosphate N-acetyltransferase: glmU.
(5) UDP-N-acetyl-alpha-D-glucosamine <=> UDP-N-acetyl-3-(1-carboxyvinyl)-D-glucosamine. Phosphoenolpyruvate + UDP-N-acetyl-alpha-D-glucosamine <=> UDP-N-acetyl-3-(1-carboxyvinyl)-D-glucosamine + Orthophosphate (R00660, EC 2.5.1.7). Catalysed by UDP-N-acetylglucosamine 1-carboxyvinyltransferase: murA (KFB96_15435).
(6) UDP-N-acetyl-3-(1-carboxyvinyl)-D-glucosamine <=> UDP-N-acetylmuramate. UDP-N-acetylmuramate + NAD+ <=> UDP-N-acetyl-3-(1-carboxyvinyl)-D-glucosamine + NADH + H+ (R03191, EC 1.3.1.98). Catalysed by UDP-N-acetylmuramate dehydrogenase: murB (KFB96_13690). Alternatively: UDP-N-acetylmuramate + NADP+ <=> UDP-N-acetyl-3-(1-carboxyvinyl)-D-glucosamine + NADPH + H+ (R03192, EC 1.3.1.98). Catalysed by UDP-N-acetylmuramate dehydrogenase: murB.

[Tryptophan biosynthesis, chorismate => tryptophan (module M00023, complete in this genome)]
(1) Chorismate <=> Anthranilate. Chorismate + Ammonia <=> Anthranilate + Pyruvate + H2O (R00985, EC 4.1.3.27). Catalysed by anthranilate synthase component I: KFB96_15710; anthranilate synthase component II: KFB96_15690. Alternatively: Chorismate + L-Glutamine <=> Anthranilate + Pyruvate + L-Glutamate (R00986, EC 4.1.3.27). Catalysed by anthranilate synthase component I: KFB96_15710; anthranilate synthase component II: KFB96_15690.
(2) Anthranilate <=> N-(5-Phospho-D-ribosyl)anthranilate. N-(5-Phospho-D-ribosyl)anthranilate + Diphosphate <=> Anthranilate + 5-Phospho-alpha-D-ribose 1-diphosphate (R01073, EC 2.4.2.18). Catalysed by anthranilate phosphoribosyltransferase: trpD (KFB96_15685).
(3) N-(5-Phospho-D-ribosyl)anthranilate <=> 1-(2-Carboxyphenylamino)-1-deoxy-D-ribulose 5-phosphate (R03509, EC 5.3.1.24). Catalysed by phosphoribosylanthranilate isomerase: KFB96_00355.
(4) 1-(2-Carboxyphenylamino)-1-deoxy-D-ribulose 5-phosphate <=> Indoleglycerol phosphate. 1-(2-Carboxyphenylamino)-1-deoxy-D-ribulose 5-phosphate <=> Indoleglycerol phosphate + CO2 + H2O (R03508, EC 4.1.1.48). Catalysed by indole-3-glycerol phosphate synthase: trpC (KFB96_15680).
(5) Indoleglycerol phosphate <=> L-Tryptophan. L-Serine + Indoleglycerol phosphate <=> L-Tryptophan + D-Glyceraldehyde 3-phosphate + H2O (R02722, EC 4.2.1.20). Catalysed by tryptophan synthase alpha chain: trpA (KFB96_00365); tryptophan synthase beta chain: trpB (KFB96_00360); tryptophan synthase beta chain: KFB96_21070.
